trehalose biosynthesis II in an organism or community that the file does not name
Subsystem of output (mishakula-group/BioEMMA_article), a genome-scale metabolic model of an organism or community that the file does not name. It holds 6 reactions and 1 gene.

- H2O + Trehalose 6-phosphate -> Phosphate + TRHL in the cytosol. Trehalose-6-phosphate phosphohydrolase (EC 3.1.3.12), encoded by GJPNBCKF_00093. KEGG R02778, R06228; MetaNetX MNXR104926.
- H2O + 6-O-mycolyl-trehalose-6-phosphate-c0 -> Phosphate + alpha,alpha'-Trehalose 6-mycolate in the cytosol. 6-O-mycolyl-trehalose-6-phosphatase (EC 3.1.3.12), encoded by GJPNBCKF_00093.
- H2O + 6-O-cis-methoxy-mycolyl-trehalose 6-phosphate -> Phosphate + trehalose-cis-methoxy-mono-mycolate in the cytosol. 6-O-cis-methoxy-mycolyl-trehalose-6-phosphatase (EC 3.1.3.12), encoded by GJPNBCKF_00093.
- H2O + 6-O-trans-methoxy-mycolyl-trehalose 6-phosphate -> Phosphate + trehalose-trans-methoxy-mono-mycolate in the cytosol. 6-O-trans-methoxy-mycolyl-trehalose-6-phosphatase (EC 3.1.3.12), encoded by GJPNBCKF_00093.
- H2O + 6-O-cis-keto-mycolyl-trehalose 6-phosphate -> Phosphate + trehalose-cis-keto-mono-mycolate in the cytosol. 6-O-cis-keto-mycolyl-trehalose-6-phosphatase (EC 3.1.3.12), encoded by GJPNBCKF_00093.
- H2O + 6-O-trans-keto-mycolyl-trehalose 6-phosphate -> Phosphate + trehalose-trans-keto-mono-mycolate in the cytosol. 6-O-trans-keto-mycolyl-trehalose-6-phosphatase (EC 3.1.3.12), encoded by GJPNBCKF_00093.